One carbon pool by folate in an organism or community that the file does not name
Subsystem of DS_GAPFILLED (AmDeep/Metabolic-Modelling-Project), a genome-scale metabolic model of an organism or community that the file does not name. It holds 14 reactions.
The model file names no subsystems; reactions are grouped by the subsystem or pathway that their identifiers have in BiGG, VMH, KEGG or MetaCyc, so a group may be only a fragment of its pathway.

reaction | equation | compartment | EC | gene rule | PMID
5,6,7,8-Tetrahydrofolate:NADP+ oxidoreductase | NADP + Tetrahydrofolate <-> NADPH + H+ + Dihydrofolate | cytosol | 1.5.1.3 | - | -
5,6,7,8-Tetrahydrofolate:NADP+ oxidoreductase | NADP + Tetrahydrofolate <-> NADPH + H+ + Dihydrofolate | m0 | 1.5.1.3 | - | -
Formate:tetrahydrofolate ligase (ADP-forming) | ATP + Formate + Tetrahydrofolate <-> ADP + Phosphate + 10-Formyltetrahydrofolate | cytosol | 6.3.4.3 | - | -
5,10-Methenyltetrahydrofolate 5-hydrolase(decyclizing) | H2O + 5-10-Methenyltetrahydrofolate <-> H+ + 10-Formyltetrahydrofolate | cytosol | 3.5.4.9 | - | -
5,10-methylenetetrahydrofolate:NADP+ oxidoreductase | NADP + 5-10-Methylenetetrahydrofolate <-> NADPH + 5-10-Methenyltetrahydrofolate | d0 | 1.5.1.5 | - | -
5,10-Methenyltetrahydrofolate 5-hydrolase(decyclizing) | H2O + 5-10-Methenyltetrahydrofolate <-> H+ + 10-Formyltetrahydrofolate | d0 | 3.5.4.9 | - | -
S-Aminomethyldihydrolipoylprotein:(6S)-tetrahydrofolate aminomethyltransferase (ammonia-forming)_d0 | H2O + 5-10-Methenyltetrahydrofolate <-> H+ + 5-Formyltetrahydrofolate | d0 | 2.1.2.10 | - | -
5,10-methylenetetrahydrofolate:NADP+ oxidoreductase | NADP + 5-10-Methylenetetrahydrofolate <-> NADPH + 5-10-Methenyltetrahydrofolate | m0 | 1.5.1.5 | - | -
5,10-Methenyltetrahydrofolate 5-hydrolase(decyclizing) | H2O + 5-10-Methenyltetrahydrofolate <-> H+ + 10-Formyltetrahydrofolate | m0 | 3.5.4.9 | - | -
S-Aminomethyldihydrolipoylprotein:(6S)-tetrahydrofolate aminomethyltransferase (ammonia-forming)_m0 | H2O + 5-10-Methenyltetrahydrofolate <-> H+ + 5-Formyltetrahydrofolate | m0 | 2.1.2.10 | - | -
5-Formyltetrahydrofolate cyclo-ligase (ADP-forming) | ATP + 5-Formyltetrahydrofolate -> ADP + Phosphate + 5-10-Methenyltetrahydrofolate | m0 | 6.3.3.2 | - | -
5-methyltetrahydrofolate:NAD+ oxidoreductase | NAD + 5-Methyltetrahydrofolate <-> NADH + H+ + 5-10-Methylenetetrahydrofolate | cytosol | 1.5.1.20 | - | -
5,10-methylenetetrahydrofolate:NADP+ oxidoreductase | NADP + 5-10-Methylenetetrahydrofolate <-> NADPH + 5-10-Methenyltetrahydrofolate | cytosol | 1.5.1.5 | - | -
S-Aminomethyldihydrolipoylprotein:(6S)-tetrahydrofolate aminomethyltransferase (ammonia-forming) | H2O + 5-10-Methenyltetrahydrofolate <-> H+ + 5-Formyltetrahydrofolate | cytosol | 2.1.2.10 | - | -